Reactions with no subsystem in Borreliella garinii
Subsystem of KBase model GCF_001922545.1, a genome-scale metabolic model of Borreliella garinii. It holds 143 reactions and 115 genes.

1. FACOAL160(ISO), EC 6.2.1.3
   ATP + CoA + fa6 -> PPi + AMP + fa6coa  (cytosol)
   Genes: BLA33_RS03600 and BLA33_RS01300

2. isohexadecanoyl-1-acylglycerol-3-phosphate O-acyltransferase, EC 2.3.1.51
   fa6coa + 1-isohexadecanoyl-sn-glycerol 3-phosphate -> CoA + H+ + 1,2-diisohexadecanoyl-sn-glycerol 3-phosphate  (cytosol)
   Genes: BLA33_RS04090

3. isohexadecanoyl-phosphatidate cytidylyltransferase, EC 2.7.7.41
   CTP + 1,2-diisohexadecanoyl-sn-glycerol 3-phosphate <-> PPi + H+ + CDP-1,2-diisohexadecanoylglycerol  (cytosol)
   Genes: BLA33_RS03690

4. isohexadecanoyl-CDPdiacylglycerol:sn-glycerol-3-phosphate 3-phosphatidyltransferase, EC 2.7.8.5
   Glycerol-3-phosphate + CDP-1,2-diisohexadecanoylglycerol <-> CMP + Diisohexadecanoylphosphatidylglycerophosphate  (cytosol)
   Genes: BLA33_RS00625

5. DNA replication
   -> DNA replication  (cytosol)
   Genes: BLA33_RS00405 and BLA33_RS03715 and BLA33_RS02595 and BLA33_RS01955 and BLA33_RS04205 and BLA33_RS02095 and BLA33_RS00680 and BLA33_RS04095 and BLA33_RS05090 and BLA33_RS04100 and BLA33_RS02110 and BLA33_RS02010 and BLA33_RS02105 and BLA33_RS01375 and BLA33_RS04850 and BLA33_RS01515 and BLA33_RS02100 and BLA33_RS04055 and BLA33_RS00085

6. GramNegativeBiomass auto biomass
   35.5403 H2O + 40.1102 ATP + 0.00309647 NAD + 0.00309647 NADP + 0.00309647 CoA + 0.00309647 FAD + 0.00309647 Pyridoxal phosphate + 0.00309647 S-Adenosyl-L-methionine + 0.219088 L-Glutamate + 0.00309647 Heme + 0.00309647 Mn2+ + 0.50987 Glycine + 0.00309647 Zn2+ + 0.427934 L-Alanine + 0.135407 GTP + 0.285438 L-Lysine + 0.200831 L-Aspartate + 0.00309647 GSH + 0.00309647 Sulfate + 0.246697 L-Arginine + 0.0841036 CTP + 0.219088 L-Glutamine + 0.179456 L-Serine + 0.00309647 TPP + 0.00309647 Cu2+ + 0.127801 L-Methionine + 0.0908319 UTP + 0.00309647 Ca2+ + 0.0472019 L-Tryptophan + 0.154519 L-Phenylalanine + 0.120677 L-Tyrosine + 0.0761465 L-Cysteine + 0.00309647 Tetrahydrofolate + 0.00309647 Cl- + 0.375389 L-Leucine + 0.0230429 dATP + 0.00309647 Putrescine + 0.0792636 L-Histidine + 0.184355 L-Proline + 0.200831 L-Asparagine + 0.00309647 Co2+ + 0.352233 L-Valine + 0.211073 L-Threonine + 0.00309647 Calomide + 0.00309647 10-Formyltetrahydrofolate + 0.00309647 K+ + 0.00309647 Riboflavin + 0.00900566 dGTP + 0.00309647 Mg + 0.00309647 Spermidine + 0.241799 L-Isoleucine + 0.00309647 5-Methyltetrahydrofolate + 0.00900566 dCTP + 0.0230429 TTP + 0.00309647 Siroheme + 0.0250106 Bactoprenyl diphosphate + 0.00309647 Fe2+ + 0.00309647 fe3 + 0.00309647 ACP + 0.00309647 2-Demethylmenaquinone 8 + 0.0250106 core oligosaccharide lipid A + 0.00309647 Menaquinone 8 + 0.010648 phosphatidylethanolamine dioctadecanoyl + 0.010648 Phosphatidylglycerol dioctadecanoyl + 0.00309647 Ubiquinone-8 + 0.0250106 Peptidoglycan polymer (n subunits) + 0.010648 Diisoheptadecanoylphosphatidylethanolamine + 0.010648 Dianteisoheptadecanoylphosphatidylethanolamine + 0.010648 Diisoheptadecanoylphosphatidylglycerol + 0.010648 Dianteisoheptadecanoylphosphatidylglycerol + 0.010648 Stearoylcardiolipin (B. subtilis) + 0.010648 Isoheptadecanoylcardiolipin (B. subtilis) + 0.010648 Anteisoheptadecanoylcardiolipin (B. subtilis) + Protein biosynthesis + DNA replication + RNA transcription -> 40 ADP + 39.9969 Phosphate + 0.484615 PPi + 40 H+ + 0.00309647 Dimethylbenzimidazole + 0.00309647 Cobinamide + Biomass + 0.00309647 apo-ACP + 0.0250106 Peptidoglycan polymer (n-1 subunits)  (cytosol)

7. Peptidoglycan subunit synthesis
   Undecaprenyl-diphospho-N-acetylmuramoyl--N-acetylglucosamine-L-ala-D-glu-meso-2-6-diaminopimeloyl-D-ala-D-ala + Peptidoglycan polymer (n-1 subunits) <-> Bactoprenyl diphosphate + Peptidoglycan polymer (n subunits)  (cytosol)
   Genes: BLA33_RS00570

8. aminopeptidase, EC 3.4.13.18
   H2O + gly-asp-L <-> Glycine + L-Aspartate  (cytosol)
   Genes: BLA33_RS03760 or BLA33_RS01225

9. Gly-Phe aminopeptidase, EC 3.4.11.2
   H2O + Gly-Phe <-> Glycine + L-Phenylalanine  (cytosol)
   Genes: BLA33_RS03760 or BLA33_RS01225

10. aminopeptidase, EC 3.4.13.18
   H2O + L-alanylglycine <-> Glycine + L-Alanine  (cytosol)
   Genes: BLA33_RS03760 or BLA33_RS01225

11. Gly-Try aminopeptidase, EC 3.4.11.2
   H2O + Gly-Tyr <-> Glycine + L-Tyrosine  (cytosol)
   Genes: BLA33_RS03760 or BLA33_RS01225

12. aminopeptidase, EC 3.4.13.18
   H2O + Gly-Gln <-> Glycine + L-Glutamine  (cytosol)
   Genes: BLA33_RS03760 or BLA33_RS01225

13. Gly-Cys aminopeptidase, EC 3.4.11.2
   H2O + Gly-Cys <-> Glycine + L-Cysteine  (cytosol)
   Genes: BLA33_RS03760 or BLA33_RS01225

14. methionyl aminopeptidase
   H2O + gly-glu-L <-> L-Glutamate + Glycine  (cytosol)
   Genes: BLA33_RS03760 or BLA33_RS01225

15. methionyl aminopeptidase
   H2O + ala-L-glu-L <-> L-Glutamate + L-Alanine  (cytosol)
   Genes: BLA33_RS03760 or BLA33_RS01225

16. methionyl aminopeptidase
   H2O + ala-L-Thr-L <-> L-Alanine + L-Threonine  (cytosol)
   Genes: BLA33_RS03760 or BLA33_RS01225

17. aminopeptidase, EC 3.4.13.18
   H2O + Ala-Gln <-> L-Alanine + L-Glutamine  (cytosol)
   Genes: BLA33_RS03760 or BLA33_RS01225

18. aminopeptidase, EC 3.4.13.18
   H2O + ala-L-asp-L <-> L-Alanine + L-Aspartate  (cytosol)
   Genes: BLA33_RS03760 or BLA33_RS01225

19. aminopeptidase, EC 3.4.13.18
   H2O + Ala-His <-> L-Alanine + L-Histidine  (cytosol)
   Genes: BLA33_RS03760 or BLA33_RS01225

20. methionyl aminopeptidase
   H2O + H+ + met-L-ala-L <-> L-Alanine + L-Methionine  (cytosol)
   Genes: BLA33_RS03760 or BLA33_RS01225

21. aminopeptidase, EC 3.4.13.18
   H2O + Gly-Met <-> Glycine + L-Methionine  (cytosol)
   Genes: BLA33_RS03760 or BLA33_RS01225

22. Gly-Leu aminopeptidase, EC 3.4.11.2
   H2O + Gly-Leu <-> Glycine + L-Leucine  (cytosol)
   Genes: BLA33_RS03760 or BLA33_RS01225

23. methionyl aminopeptidase
   H2O + gly-asn-L <-> Glycine + L-Asparagine  (cytosol)
   Genes: BLA33_RS03760 or BLA33_RS01225

24. Threonine dehydrogenase
   NADH + Acetate + Glycine + 2 H+ -> H2O + NAD + L-Threonine  (cytosol)

25. NAD kinase (dTTP), EC 2.7.1.23
   NAD + TTP <-> NADP + H+ + dTDP  (cytosol)
   Genes: BLA33_RS02745

26. methionyl aminopeptidase
   H2O + gly-pro-L -> Glycine + L-Proline  (cytosol)
   Genes: BLA33_RS03760 or BLA33_RS01225

27. FACOAL150(anteiso), EC 6.2.1.3
   ATP + CoA + fa4 -> PPi + AMP + fa4coa  (cytosol)
   Genes: BLA33_RS03600 and BLA33_RS01300

28. anteisopentadecanoyl-1-acylglycerol-3-phosphate O-acyltransferase, EC 2.3.1.51
   fa4coa + 1-anteisopentadecanoyl-sn-glycerol 3-phosphate -> CoA + H+ + 1,2-dianteisopentadecanoyl-sn-glycerol 3-phosphate  (cytosol)
   Genes: BLA33_RS04090

29. anteisopentadecanoyl-phosphatidate cytidylyltransferase, EC 2.7.7.41
   CTP + 1,2-dianteisopentadecanoyl-sn-glycerol 3-phosphate <-> PPi + H+ + CDP-1,2-dianteisopentadecanoylglycerol  (cytosol)
   Genes: BLA33_RS03690

30. anteisopentadecanoyl-CDPdiacylglycerol:sn-glycerol-3-phosphate 3-phosphatidyltransferase, EC 2.7.8.5
   Glycerol-3-phosphate + CDP-1,2-dianteisopentadecanoylglycerol <-> CMP + Dianteisopentadecanoylphosphatidylglycerophosphate  (cytosol)
   Genes: BLA33_RS00625

31. stearoyl-1-acylglycerol-3-phosphate O-acyltransferase, EC 2.3.1.51
   H+ + strcoa + 1-octadecanoyl-sn-glycerol 3-phosphate -> CoA + 1,2-dioctadecanoyl-sn-glycerol 3-phosphate  (cytosol)
   Genes: BLA33_RS04090

32. RNA transcription
   -> RNA transcription  (cytosol)
   Genes: BLA33_RS00675 and BLA33_RS00535 and BLA33_RS00220 and BLA33_RS02365 and BLA33_RS00710 and BLA33_RS02370 and BLA33_RS02080 and BLA33_RS00715 and BLA33_RS00745 and BLA33_RS01755

33. aminopeptidase, EC 3.4.13.18
   H2O + Ala-Leu -> L-Alanine + L-Leucine  (cytosol)
   Genes: BLA33_RS03760 or BLA33_RS01225

34. FACOAL170(anteiso), EC 6.2.1.3
   ATP + CoA + fa12 -> PPi + AMP + fa12coa  (cytosol)
   Genes: BLA33_RS03600 and BLA33_RS01300

35. anteisoheptadecanoyl-1-acylglycerol-3-phosphate O-acyltransferase, EC 2.3.1.51
   fa12coa + 1-anteisoheptadecanoyl-sn-glycerol 3-phosphate -> CoA + H+ + 1,2-dianteisoheptadecanoyl-sn-glycerol 3-phosphate  (cytosol)
   Genes: BLA33_RS04090

36. anteisoheptadecanoyl-phosphatidate cytidylyltransferase, EC 2.7.7.41
   CTP + 1,2-dianteisoheptadecanoyl-sn-glycerol 3-phosphate <-> PPi + H+ + CDP-1,2-dianteisoheptadecanoylglycerol  (cytosol)
   Genes: BLA33_RS03690

37. anteisoheptadecanoyl-CDPdiacylglycerol:sn-glycerol-3-phosphate 3-phosphatidyltransferase, EC 2.7.8.5
   Glycerol-3-phosphate + CDP-1,2-dianteisoheptadecanoylglycerol <-> CMP + Dianteisoheptadecanoylphosphatidylglycerophosphate  (cytosol)
   Genes: BLA33_RS00625

38. anteisoheptadecanoyl-Phosphatidylglycerophosphate phosphohydrolase, EC 3.1.3.27
   H2O + Dianteisoheptadecanoylphosphatidylglycerophosphate -> Phosphate + H+ + Dianteisoheptadecanoylphosphatidylglycerol  (cytosol)

39. anteisoheptadecanoyl-cardiolipin synthase
   2 Dianteisoheptadecanoylphosphatidylglycerol -> Glycerol + Anteisoheptadecanoylcardiolipin (B. subtilis)  (cytosol)

40. anteisoheptadecanoyl-CDPdiacylglycerol-serine O-phosphatidyltransferase, EC 2.7.8.8
   L-Serine + CDP-1,2-dianteisoheptadecanoylglycerol -> CMP + 2 H+ + Dianteisoheptadecanoylphosphatidylserine  (cytosol)

41. anteisoheptadecanoyl-phosphatidylserine decarboxylase, EC 4.1.1.65
   2 H+ + Dianteisoheptadecanoylphosphatidylserine -> CO2 + Dianteisoheptadecanoylphosphatidylethanolamine  (cytosol)

42. anteisoheptadecanoyl-glycerol-3-phosphate O-acyltransferase, EC 2.3.1.15
   Glycerol-3-phosphate + fa12coa -> CoA + 1-anteisoheptadecanoyl-sn-glycerol 3-phosphate  (cytosol)

43. Protein biosynthesis
   -> Protein biosynthesis  (cytosol)
   Genes: BLA33_RS03040 and BLA33_RS01820 and BLA33_RS02620 and BLA33_RS03190 and BLA33_RS02565 and BLA33_RS03780 and BLA33_RS00740 and BLA33_RS01270 and BLA33_RS03670 and BLA33_RS02355 and BLA33_RS01860 and BLA33_RS01805 and BLA33_RS01870 and BLA33_RS01750 and BLA33_RS01845 and BLA33_RS03610 and BLA33_RS01780 and BLA33_RS02350 and BLA33_RS01840 and BLA33_RS00325 and BLA33_RS03360 and BLA33_RS01800 and BLA33_RS01880 and BLA33_RS01760 and BLA33_RS03365 and BLA33_RS02610 and BLA33_RS00335 and BLA33_RS03720 and BLA33_RS01705 and BLA33_RS02600 and BLA33_RS01875 and BLA33_RS02360 and BLA33_RS03130 and BLA33_RS01795 and BLA33_RS00630 and BLA33_RS02460 and BLA33_RS01295 and BLA33_RS01330 and BLA33_RS02470 and BLA33_RS01770 and BLA33_RS03960 and BLA33_RS01180 and BLA33_RS01790 and BLA33_RS03165 and BLA33_RS01835 and BLA33_RS03725 and BLA33_RS03150 and BLA33_RS01765 and BLA33_RS00200 and BLA33_RS00060 and BLA33_RS03015 and BLA33_RS01700 and BLA33_RS04245 and BLA33_RS02380 and BLA33_RS01855 and BLA33_RS01865 and BLA33_RS00760 and BLA33_RS00545 and BLA33_RS02325 and BLA33_RS00280 and BLA33_RS01810 and BLA33_RS03710 and BLA33_RS01815 and BLA33_RS02055 and BLA33_RS02085 and BLA33_RS01785 and BLA33_RS02375 and BLA33_RS01830 and BLA33_RS01825 and BLA33_RS00725 and BLA33_RS02625 and BLA33_RS02605 and BLA33_RS01850

44. rxn04132
   H2O + 5-Hydroxyisourate -> CO2 + H+ + (R)-Allantoin  (cytosol)
   KEGG R06063

45. D-mannose-6-phosphate aldose-ketose-isomerase, EC 5.3.1.8
   D-mannose-6-phosphate <-> D-fructose-6-phosphate  (cytosol)
   Genes: BLA33_RS02265
   KEGG R00772

46. diphosphate:D-fructose-6-phosphate 1-phosphotransferase, EC 2.7.1.90
   PPi + D-fructose-6-phosphate <-> Phosphate + H+ + D-fructose-1,6-bisphosphate  (cytosol)
   Genes: BLA33_RS00595
   KEGG R00764

47. D-glucose-6-phosphate aldose-ketose-isomerase, EC 5.3.1.9
   D-glucose-6-phosphate <-> D-fructose-6-phosphate  (cytosol)
   Genes: BLA33_RS00580
   KEGG R00771

48. FACOAL140(ISO), EC 6.2.1.3
   ATP + CoA + fa1 -> PPi + AMP + fa1coa  (cytosol)
   Genes: BLA33_RS03600 and BLA33_RS01300

49. isotetradecanoyl-1-acylglycerol-3-phosphate O-acyltransferase, EC 2.3.1.51
   fa1coa + 1-isotetradecanoyl-sn-glycerol 3-phosphate -> CoA + H+ + 1,2-diisotetradecanoyl-sn-glycerol 3-phosphate  (cytosol)
   Genes: BLA33_RS04090

50. isotetradecanoyl-phosphatidate cytidylyltransferase, EC 2.7.7.41
   CTP + 1,2-diisotetradecanoyl-sn-glycerol 3-phosphate <-> PPi + H+ + CDP-1,2-diisotetradecanoylglycerol  (cytosol)
   Genes: BLA33_RS03690

51. isotetradecanoyl-CDPdiacylglycerol:sn-glycerol-3-phosphate 3-phosphatidyltransferase, EC 2.7.8.5
   Glycerol-3-phosphate + CDP-1,2-diisotetradecanoylglycerol <-> CMP + Diisotetradecanoylphosphatidylglycerophosphate  (cytosol)
   Genes: BLA33_RS00625

52. FACOAL170(ISO), EC 6.2.1.3
   ATP + CoA + fa11 -> PPi + AMP + fa11coa  (cytosol)
   Genes: BLA33_RS03600 and BLA33_RS01300

53. isoheptadecanoyl-1-acylglycerol-3-phosphate O-acyltransferase, EC 2.3.1.51
   fa11coa + 1-isoheptadecanoyl-sn-glycerol 3-phosphate -> CoA + H+ + 1,2-diisoheptadecanoyl-sn-glycerol 3-phosphate  (cytosol)
   Genes: BLA33_RS04090

54. isoheptadecanoyl-phosphatidate cytidylyltransferase, EC 2.7.7.41
   CTP + 1,2-diisoheptadecanoyl-sn-glycerol 3-phosphate <-> PPi + H+ + CDP-1,2-diisoheptadecanoylglycerol  (cytosol)
   Genes: BLA33_RS03690

55. isoheptadecanoyl-CDPdiacylglycerol:sn-glycerol-3-phosphate 3-phosphatidyltransferase, EC 2.7.8.5
   Glycerol-3-phosphate + CDP-1,2-diisoheptadecanoylglycerol <-> CMP + Diisoheptadecanoylphosphatidylglycerophosphate  (cytosol)
   Genes: BLA33_RS00625

56. isoheptadecanoyl-Phosphatidylglycerophosphate phosphohydrolase, EC 3.1.3.27
   H2O + Diisoheptadecanoylphosphatidylglycerophosphate -> Phosphate + H+ + Diisoheptadecanoylphosphatidylglycerol  (cytosol)

57. isoheptadecanoyl-cardiolipin synthase
   2 Diisoheptadecanoylphosphatidylglycerol -> Glycerol + Isoheptadecanoylcardiolipin (B. subtilis)  (cytosol)

58. isoheptadecanoyl-CDPdiacylglycerol-serine O-phosphatidyltransferase, EC 2.7.8.8
   L-Serine + CDP-1,2-diisoheptadecanoylglycerol -> CMP + 2 H+ + Diisoheptadecanoylphosphatidylserine  (cytosol)

59. isoheptadecanoyl-phosphatidylserine decarboxylase, EC 4.1.1.65
   2 H+ + Diisoheptadecanoylphosphatidylserine -> CO2 + Diisoheptadecanoylphosphatidylethanolamine  (cytosol)

60. isoheptadecanoyl-glycerol-3-phosphate O-acyltransferase, EC 2.3.1.15
   Glycerol-3-phosphate + fa11coa -> CoA + 1-isoheptadecanoyl-sn-glycerol 3-phosphate  (cytosol)

61. FACOAL150(ISO), EC 6.2.1.3
   ATP + CoA + fa3 -> PPi + AMP + fa3coa  (cytosol)
   Genes: BLA33_RS03600 and BLA33_RS01300

62. isopentadecanoyl-1-acylglycerol-3-phosphate O-acyltransferase, EC 2.3.1.51
   fa3coa + 1-isopentadecanoyl-sn-glycerol 3-phosphate -> CoA + H+ + 1,2-diisopentadecanoyl-sn-glycerol 3-phosphate  (cytosol)
   Genes: BLA33_RS04090

63. isopentadecanoyl-phosphatidate cytidylyltransferase, EC 2.7.7.41
   CTP + 1,2-diisopentadecanoyl-sn-glycerol 3-phosphate <-> PPi + H+ + CDP-1,2-diisopentadecanoylglycerol  (cytosol)
   Genes: BLA33_RS03690

64. isopentadecanoyl-CDPdiacylglycerol:sn-glycerol-3-phosphate 3-phosphatidyltransferase, EC 2.7.8.5
   Glycerol-3-phosphate + CDP-1,2-diisopentadecanoylglycerol <-> CMP + Diisopentadecanoylphosphatidylglycerophosphate  (cytosol)
   Genes: BLA33_RS00625

65. myristoyl-1-acylglycerol-3-phosphate O-acyltransferase, EC 2.3.1.51
   H+ + Myristoyl-CoA + 1-tetradecanoyl-sn-glycerol 3-phosphate -> CoA + 1,2-ditetradecanoyl-sn-glycerol 3-phosphate  (cytosol)
   Genes: BLA33_RS04090

66. rxn04133
   H2O + 5-Hydroxyisourate -> CO2 + H+ + Allantoin  (cytosol)
   KEGG R06064

67. hydrogen peroxide reductase (thioredoxin), EC 1.11.1.-
   H2O2 + trdrd -> 2 H2O + trdox  (cytosol)
   Genes: BLA33_RS03975

68. palmitoyl-1-acylglycerol-3-phosphate O-acyltransferase, EC 2.3.1.51
   Palmitoyl-CoA + 1-hexadecanoyl-sn-glycerol 3-phosphate -> CoA + 1,2-dihexadecanoyl-sn-glycerol 3-phosphate  (cytosol)
   Genes: BLA33_RS04090

69. 2-amino-4-ketopentanoate thiolase, EC 2.3.1.-
   Acetyl-CoA + D-Alanine -> CoA + 2-Amino-4-oxopentanoate  (cytosol)
   KEGG R00399

70. rxn12008, EC 2.5.1.-
   Isopentenyldiphosphate + all-trans-Heptaprenyl diphosphate -> PPi + H+ + Farnesylfarnesylgeraniol  (cytosol)
   KEGG R05611

71. Allantoin amidohydrolase, EC 3.5.2.5
   Allantoate -> H2O + Allantoin  (cytosol)
   KEGG R02424

72. L-Arginine,NADPH:oxygen oxidoreductase (nitric-oxide-forming), EC 1.14.13.39
   2 H2O + NADP + H+ + 2 Citrulline + 2 NO -> NADPH + 3 O2 + 2 L-Arginine  (cytosol)

73. Spermidine dehydrogenase
   4-Aminobutanal + 1,3-Propanediamine + FADH2 -> H2O + FAD + H+ + Spermidine  (cytosol)

74. Myristoyl-[acyl-carrier protein] synthase
   NAD + Myristoyl-ACP -> NADH + 2 H+ + Tetradecenoyl-ACP  (cytosol)

75. (3R)-3-Hydroxypalmitoyl-[acyl-carrier-protein] hydro-lyase
   H2O + Tetradecenoyl-ACP -> HMA  (cytosol)

76. 2-Deoxyuridine,2-oxoglutarate:oxygen oxidoreductase (2'-hydroxylating), EC 1.14.11.3
   CO2 + Succinate + Uridine -> O2 + 2-Oxoglutarate + Deoxyuridine  (cytosol)
   KEGG R01879

77. menaquinone biosynthesis protein-related, EC 2.5.1.64, 4.1.1.71, 4.1.3.-
   2-Oxoglutarate + H+ + Isochorismate -> CO2 + Pyruvate + SHCHC  (cytosol)

78. 3-deoxy-D-manno-octulosonate D-arabinose-lyase (pyruvate-forming), EC 4.1.2.23
   Pyruvate + D-Arabinose -> KDO  (cytosol)
   KEGG R01576

79. stearoyl-cardiolipin synthase
   2 Phosphatidylglycerol dioctadecanoyl -> Glycerol + Stearoylcardiolipin (B. subtilis)  (cytosol)

80. 2-octaprenylphenol hydroxylase
   O2 + 2 2-Octaprenylphenol -> 2 2-Octaprenyl-6-hydroxyphenol  (cytosol)

81. Adenosine 3',5'-bisphosphate 3'-phosphohydrolase, EC 3.1.3.7
   H2O + Adenosine 3-5-bisphosphate -> Phosphate + AMP  (cytosol)
   KEGG R00188

82. 4-hydroxy-benzyl-alcohol dehydrogenase
   NAD + 4-Hydroxy-benzylalcohol -> NADH + H+ + p-Hydroxybenzaldehyde  (cytosol)

83. 2-Aminobenzoate carboxy-lyase, EC 4.1.1.24
   H+ + Anthranilate -> CO2 + Aniline  (cytosol)
   KEGG R00990

84. 4-Aminobenzoate carboxy-lyase, EC 4.1.1.24
   CO2 + Aniline -> H+ + ABEE  (cytosol)
   KEGG R01860

85. 2-octaprenyl-6-methoxyphenol hydroxylase
   O2 + 2-Octaprenyl-6-methoxyphenol -> H2O + 2-Octaprenyl-6-methoxy-1,4-benzoquinone  (cytosol)

86. ATP:D-arabinose 5-phosphotransferase, EC 2.7.1.54
   ADP + H+ + D-Arabinose5-phosphate -> ATP + D-Arabinose  (cytosol)
   KEGG R01573

87. L-aspartate:NADP+ oxidoreductase (deaminating), EC 1.4.1.21
   NADPH + NH3 + Oxaloacetate + H+ -> H2O + NADP + L-Aspartate  (cytosol)
   KEGG R07165

88. rxn00050, EC 1.14.13.-
   2 Hydantoin-propionate -> O2 + 2 H+ + 2 4-Imidazolone-5-propanoate  (cytosol)

89. Nitrogen:(NAD) oxidoreductase (N2O-forming), EC 1.7.99.6
   H2O + NAD + N2 -> NADH + H+ + Nitrous oxide  (cytosol)

90. 7-methyl-trans-oct-2-enoyl-ACP:NAD+ oxidoreductase (A-specific), EC 1.3.1.0
   NADH + H+ + 7-methyl-trans-oct-2-enoyl-ACP -> NAD + 7-methyl-octanoyl-ACP  (cytosol)

91. 7-methyl-octanoyl-ACP:malonyl-[acyl-carrier-protein] C-acyltransferase (decarboxylating), EC 2.3.1.0
   Malonyl-acyl-carrierprotein- + 7-methyl-octanoyl-ACP -> CO2 + ACP + 9-methyl-3-oxo-decanoyl-ACP  (cytosol)

92. 3-methylbutanoyl-CoA:[acyl-carrier-protein] transferase, EC 2.3.1.0
   Isovaleryl-CoA + ACP -> CoA + H+ + isovaleryl-ACP  (cytosol)

93. 3-methylbutanoyl-ACP:malonyl-[acyl-carrier-protein] C-acyltransferase (decarboxylating), EC 2.3.1.0
   Malonyl-acyl-carrierprotein- + isovaleryl-ACP -> CO2 + ACP + 5-methyl-3-oxo-hexanoyl-ACP  (cytosol)

94. 2-methylbutanoyl-CoA:[acyl-carrier-protein] transferase, EC 2.3.1.0
   2-Methylbutyryl-CoA + ACP -> CoA + H+ + 2-methylbutyryl-ACP  (cytosol)

95. 4-methyl-3-oxo-hexanoyl-ACP:malonyl-[acyl-carrier-protein] C-acyltransferase (decarboxylating), EC 2.3.1.0
   Malonyl-acyl-carrierprotein- + 2-methylbutyryl-ACP -> CO2 + ACP + 4-methyl-3-oxo-hexanoyl-ACP  (cytosol)

96. 4-methyl-3-oxo-hexanoyl-ACP:NADP+ oxidoreductase, EC 1.1.1.0
   NADPH + H+ + 4-methyl-3-oxo-hexanoyl-ACP -> NADP + 4-methyl-3-hydroxy-hexanoyl-ACP  (cytosol)

97. 4-methyl-3-hydroxy-hexanoyl-ACP hydro-lyase, EC 4.2.1.0
   4-methyl-3-hydroxy-hexanoyl-ACP -> H2O + 4-methyl-trans-hex-2-enoyl-ACP  (cytosol)

98. 4-methyl-trans-hex-2-enoyl-ACP:NADP+ oxidoreductase (A-specific), EC 1.3.1.0
   NADPH + H+ + 4-methyl-trans-hex-2-enoyl-ACP -> NADP + 4-methyl-hexanoyl-ACP  (cytosol)

99. 4-methyl-hexanoyl-ACP:malonyl-[acyl-carrier-protein] C-acyltransferase (decarboxylating), EC 2.3.1.0
   Malonyl-acyl-carrierprotein- + 4-methyl-hexanoyl-ACP -> CO2 + ACP + 6-methyl-3-oxo-octanoyl-ACP  (cytosol)

100. 6-methyl-3-oxo-octanoyl-ACP:NADP+ oxidoreductase, EC 1.1.1.0
   NADPH + H+ + 6-methyl-3-oxo-octanoyl-ACP -> NADP + 6-methyl-3-hydroxy-octanoyl-ACP  (cytosol)

101. 6-methyl-3-hydroxy-octanoyl-ACP hydro-lyase, EC 4.2.1.0
   6-methyl-3-hydroxy-octanoyl-ACP -> H2O + 6-methyl-trans-oct-2-enoyl-ACP  (cytosol)

102. 6-methyl-trans-oct-2-enoyl-ACP:NAD+ oxidoreductase (A-specific), EC 1.3.1.0
   NADH + H+ + 6-methyl-trans-oct-2-enoyl-ACP -> NAD + 6-methyl-octanoyl-ACP  (cytosol)

103. 6-methyl-octanoyl-ACP:malonyl-[acyl-carrier-protein] C-acyltransferase (decarboxylating), EC 2.3.1.0
   Malonyl-acyl-carrierprotein- + 6-methyl-octanoyl-ACP -> CO2 + ACP + 8-methyl-3-oxo-decanoyl-ACP  (cytosol)

104. 8-methyl-3-oxo-decanoyl-ACP:NADP+ oxidoreductase, EC 1.1.1.0
   NADPH + H+ + 8-methyl-3-oxo-decanoyl-ACP -> NADP + 8-methyl-3-hydroxy-decanoyl-ACP  (cytosol)

105. 8-methyl-3-hydroxy-decanoyl-ACP hydro-lyase, EC 4.2.1.0
   8-methyl-3-hydroxy-decanoyl-ACP -> H2O + 8-methyl-trans-dec-2-enoyl-ACP  (cytosol)

106. 8-methyl-trans-dec-2-enoyl-ACP:NAD+ oxidoreductase (A-specific), EC 1.3.1.0
   NADH + H+ + 8-methyl-trans-dec-2-enoyl-ACP -> NAD + 8-methyl-decanoyl-ACP  (cytosol)

107. 8-methyl-decanoyl-ACP:malonyl-[acyl-carrier-protein] C-acyltransferase (decarboxylating), EC 2.3.1.0
   Malonyl-acyl-carrierprotein- + 8-methyl-decanoyl-ACP -> CO2 + ACP + 10-methyl-3-oxo-dodecanoyl-ACP  (cytosol)

108. 10-methyl-3-oxo-dodecanoyl-ACP:NADP+ oxidoreductase, EC 1.1.1.0
   NADPH + H+ + 10-methyl-3-oxo-dodecanoyl-ACP -> NADP + 10-methyl-3-hydroxy-dodecanoyl-ACP  (cytosol)

109. 10-methyl-3-hydroxy-dodecanoyl-ACP hydro-lyase, EC 4.2.1.0
   10-methyl-3-hydroxy-dodecanoyl-ACP -> H2O + 10-methyl-trans-dodec-2-enoyl-ACP  (cytosol)

110. 10-methyl-trans-dodec-2-enoyl-ACP:NAD+ oxidoreductase (A-specific), EC 1.3.1.0
   NADH + H+ + 10-methyl-trans-dodec-2-enoyl-ACP -> NAD + 10-methyl-dodecanoyl-ACP  (cytosol)

111. 10-methyl-dodecanoyl-ACP:malonyl-[acyl-carrier-protein] C-acyltransferase (decarboxylating), EC 2.3.1.0
   Malonyl-acyl-carrierprotein- + 10-methyl-dodecanoyl-ACP -> CO2 + ACP + 12-methyl-3-oxo-tetra-decanoyl-ACP  (cytosol)

112. 12-methyl-3-oxo-tetra-decanoyl-ACP:NADP+ oxidoreductase, EC 1.1.1.0
   NADPH + H+ + 12-methyl-3-oxo-tetra-decanoyl-ACP -> NADP + 12-methyl-3-hydroxy-tetra-decanoyl-ACP  (cytosol)

113. 12-methyl-3-hydroxy-tetra-decanoyl-ACP hydro-lyase, EC 4.2.1.0
   12-methyl-3-hydroxy-tetra-decanoyl-ACP -> H2O + 12-methyl-trans-tetra-dec-2-enoyl-ACP  (cytosol)

114. 12-methyl-trans-tetra-dec-2-enoyl-ACP:NAD+ oxidoreductase (A-specific), EC 1.3.1.0
   NADH + H+ + 12-methyl-trans-tetra-dec-2-enoyl-ACP -> NAD + 12-methyl-tetra-decanoyl-ACP  (cytosol)

115. 12-methyl-tetra-decanoyl-ACP:malonyl-[acyl-carrier-protein] C-acyltransferase (decarboxylating), EC 2.3.1.0
   Malonyl-acyl-carrierprotein- + 12-methyl-tetra-decanoyl-ACP -> CO2 + ACP + 14-methyl-3-oxo-hexa-decanoyl-ACP  (cytosol)

116. 14-methyl-3-oxo-hexa-decanoyl-ACP:NADP+ oxidoreductase, EC 1.1.1.0
   NADPH + H+ + 14-methyl-3-oxo-hexa-decanoyl-ACP -> NADP + 14-methyl-3-hydroxy-hexa-decanoyl-ACP  (cytosol)

117. 14-methyl-3-hydroxy-hexa-decanoyl-ACP hydro-lyase, EC 4.2.1.0
   14-methyl-3-hydroxy-hexa-decanoyl-ACP -> H2O + 14-methyl-trans-hexa-dec-2-enoyl-ACP  (cytosol)

118. 14-methyl-trans-hexa-dec-2-enoyl-ACP:NAD+ oxidoreductase (A-specific), EC 1.3.1.0
   NADH + H+ + 14-methyl-trans-hexa-dec-2-enoyl-ACP -> NAD + 14-methyl-hexa-decanoyl-ACP  (cytosol)

119. 14-methyl-hexa-decanoyl-ACP:[acyl-carrier-protein] transferase, EC 2.3.1.0
   CoA + 2 H+ + 14-methyl-hexa-decanoyl-ACP -> fa12coa + ACP  (cytosol)

120. 5-methyl-3-oxo-hexanoyl-ACP:NADP+ oxidoreductase, EC 1.1.1.0
   NADPH + H+ + 5-methyl-3-oxo-hexanoyl-ACP -> NADP + 5-methyl-3-hydroxy-hexanoyl-ACP  (cytosol)

121. 5-methyl-3-hydroxy-hexanoyl-ACP hydro-lyase, EC 4.2.1.0
   5-methyl-3-hydroxy-hexanoyl-ACP -> H2O + 5-methyl-trans-hex-2-enoyl-ACP  (cytosol)

122. 5-methyl-trans-hex-2-enoyl-ACP:NAD+ oxidoreductase (A-specific), EC 1.3.1.0
   NADH + H+ + 5-methyl-trans-hex-2-enoyl-ACP -> NAD + 5-methyl-hexanoyl-ACP  (cytosol)

123. 5-methyl-hexanoyl-ACP:malonyl-[acyl-carrier-protein] C-acyltransferase (decarboxylating), EC 2.3.1.0
   Malonyl-acyl-carrierprotein- + 5-methyl-hexanoyl-ACP -> CO2 + ACP + 7-methyl-3-oxo-octanoyl-ACP  (cytosol)

124. 7-methyl-3-oxo-octanoyl-ACP:NADP+ oxidoreductase, EC 1.1.1.0
   NADPH + H+ + 7-methyl-3-oxo-octanoyl-ACP -> NADP + 7-methyl-3-hydroxy-octanoyl-ACP  (cytosol)

125. 7-methyl-3-hydroxy-octanoyl-ACP hydro-lyase, EC 4.2.1.0
   7-methyl-3-hydroxy-octanoyl-ACP -> H2O + 7-methyl-trans-oct-2-enoyl-ACP  (cytosol)

126. 9-methyl-3-oxo-decanoyl-ACP:NADP+ oxidoreductase, EC 1.1.1.0
   NADPH + H+ + 9-methyl-3-oxo-decanoyl-ACP -> NADP + 9-methyl-3-hydroxy-decanoyl-ACP  (cytosol)

127. 9-methyl-3-hydroxy-decanoyl-ACP hydro-lyase, EC 4.2.1.0
   9-methyl-3-hydroxy-decanoyl-ACP -> H2O + 9-methyl-trans-dec-2-enoyl-ACP  (cytosol)

128. 9-methyl-trans-dec-2-enoyl-ACP:NAD+ oxidoreductase (A-specific), EC 1.3.1.0
   NADH + H+ + 9-methyl-trans-dec-2-enoyl-ACP -> NAD + 9-methyl-decanoyl-ACP  (cytosol)

129. 9-methyl-decanoyl-ACP:malonyl-[acyl-carrier-protein] C-acyltransferase (decarboxylating), EC 2.3.1.0
   Malonyl-acyl-carrierprotein- + 9-methyl-decanoyl-ACP -> CO2 + ACP + 11-methyl-3-oxo-dodecanoyl-ACP  (cytosol)

130. 11-methyl-3-oxo-dodecanoyl-ACP:NADP+ oxidoreductase, EC 1.1.1.0
   NADPH + H+ + 11-methyl-3-oxo-dodecanoyl-ACP -> NADP + 11-methyl-3-hydroxy-dodecanoyl-ACP  (cytosol)

131. 11-methyl-3-hydroxy-dodecanoyl-ACP hydro-lyase, EC 4.2.1.0
   11-methyl-3-hydroxy-dodecanoyl-ACP -> H2O + 11-methyl-trans-dodec-2-enoyl-ACP  (cytosol)

132. 11-methyl-trans-dodec-2-enoyl-ACP:NAD+ oxidoreductase (A-specific), EC 1.3.1.0
   NADH + H+ + 11-methyl-trans-dodec-2-enoyl-ACP -> NAD + 11-methyl-dodecanoyl-ACP  (cytosol)

133. 11-methyl-dodecanoyl-ACP:malonyl-[acyl-carrier-protein] C-acyltransferase (decarboxylating), EC 2.3.1.0
   Malonyl-acyl-carrierprotein- + 11-methyl-dodecanoyl-ACP -> CO2 + ACP + 13-methyl-3-oxo-tetra-decanoyl-ACP  (cytosol)

134. 13-methyl-3-oxo-tetra-decanoyl-ACP:NADP+ oxidoreductase, EC 1.1.1.0
   NADPH + H+ + 13-methyl-3-oxo-tetra-decanoyl-ACP -> NADP + 13-methyl-3-hydroxy-tetra-decanoyl-ACP  (cytosol)

135. 13-methyl-3-hydroxy-tetra-decanoyl-ACP hydro-lyase, EC 4.2.1.0
   13-methyl-3-hydroxy-tetra-decanoyl-ACP -> H2O + 13-methyl-trans-tetra-dec-2-enoyl-ACP  (cytosol)

136. 13-methyl-trans-tetra-dec-2-enoyl-ACP:NAD+ oxidoreductase (A-specific), EC 1.3.1.0
   NADH + H+ + 13-methyl-trans-tetra-dec-2-enoyl-ACP -> NAD + 13-methyl-tetra-decanoyl-ACP  (cytosol)

137. 13-methyl-tetra-decanoyl-ACP:malonyl-[acyl-carrier-protein] C-acyltransferase (decarboxylating), EC 2.3.1.0
   Malonyl-acyl-carrierprotein- + 13-methyl-tetra-decanoyl-ACP -> CO2 + ACP + 15-methyl-3-oxo-hexa-decanoyl-ACP  (cytosol)

138. 15-methyl-3-oxo-hexa-decanoyl-ACP:NADP+ oxidoreductase, EC 1.1.1.0
   NADPH + H+ + 15-methyl-3-oxo-hexa-decanoyl-ACP -> NADP + 15-methyl-3-hydroxy-hexa-decanoyl-ACP  (cytosol)

139. 15-methyl-3-hydroxy-hexa-decanoyl-ACP hydro-lyase, EC 4.2.1.0
   15-methyl-3-hydroxy-hexa-decanoyl-ACP -> H2O + 15-methyl-trans-hexa-dec-2-enoyl-ACP  (cytosol)

140. 15-methyl-trans-hexa-dec-2-enoyl-ACP:NAD+ oxidoreductase (A-specific), EC 1.3.1.0
   NADH + H+ + 15-methyl-trans-hexa-dec-2-enoyl-ACP -> NAD + 15-methyl-hexa-decanoyl-ACP  (cytosol)

141. 15-methyl-hexa-decanoyl-ACP:[acyl-carrier-protein] transferase, EC 2.3.1.0
   CoA + 2 H+ + 15-methyl-hexa-decanoyl-ACP -> fa11coa + ACP  (cytosol)

142. S-Adenosyl-L-methionine:tRNA (uracil-5-)-methyltransferase, EC 2.1.1.35
   S-Adenosyl-homocysteine + H+ + tRNA TpsiC -> S-Adenosyl-L-methionine + tRNA UpsiC  (cytosol)
   KEGG R00594

143. 5,10-Methylenetetrahydrofolate:tRNA-UpsiC (uracil-5-)-methyltransferase, EC 2.1.1.74
   5-10-Methylenetetrahydrofolate + FADH2 + tRNA UpsiC -> FAD + H+ + Tetrahydrofolate + tRNA TpsiC  (cytosol)
   KEGG R03704

Genes: BLA33_RS03600, BLA33_RS01300, BLA33_RS00405, BLA33_RS03715, BLA33_RS02595, BLA33_RS01955, BLA33_RS04205, BLA33_RS02095, BLA33_RS00680, BLA33_RS04095, BLA33_RS05090, BLA33_RS04100, BLA33_RS02110, BLA33_RS02010, BLA33_RS02105, BLA33_RS01375, BLA33_RS04850, BLA33_RS01515, BLA33_RS02100, BLA33_RS04055, BLA33_RS00085, BLA33_RS03760, BLA33_RS01225, BLA33_RS00625, BLA33_RS03690, BLA33_RS04090, BLA33_RS02745, BLA33_RS00675, BLA33_RS00535, BLA33_RS00220, BLA33_RS02365, BLA33_RS00710, BLA33_RS02370, BLA33_RS02080, BLA33_RS00715, BLA33_RS00745, BLA33_RS01755, BLA33_RS03040, BLA33_RS01820, BLA33_RS02620, BLA33_RS03190, BLA33_RS02565, BLA33_RS03780, BLA33_RS00740, BLA33_RS01270, BLA33_RS03670, BLA33_RS02355, BLA33_RS01860, BLA33_RS01805, BLA33_RS01870, BLA33_RS01750, BLA33_RS01845, BLA33_RS03610, BLA33_RS01780, BLA33_RS02350, BLA33_RS01840, BLA33_RS00325, BLA33_RS03360, BLA33_RS01800, BLA33_RS01880, BLA33_RS01760, BLA33_RS03365, BLA33_RS02610, BLA33_RS00335, BLA33_RS03720, BLA33_RS01705, BLA33_RS02600, BLA33_RS01875, BLA33_RS02360, BLA33_RS03130, BLA33_RS01795, BLA33_RS00630, BLA33_RS02460, BLA33_RS01295, BLA33_RS01330, BLA33_RS02470, BLA33_RS01770, BLA33_RS03960, BLA33_RS01180, BLA33_RS01790, BLA33_RS03165, BLA33_RS01835, BLA33_RS03725, BLA33_RS03150, BLA33_RS01765, BLA33_RS00200, BLA33_RS00060, BLA33_RS03015, BLA33_RS01700, BLA33_RS04245, BLA33_RS02380, BLA33_RS01855, BLA33_RS01865, BLA33_RS00760, BLA33_RS00545, BLA33_RS02325, BLA33_RS00280, BLA33_RS01810, BLA33_RS03710, BLA33_RS01815, BLA33_RS02055, BLA33_RS02085, BLA33_RS01785, BLA33_RS02375, BLA33_RS01830, BLA33_RS01825, BLA33_RS00725, BLA33_RS02625, BLA33_RS02605, BLA33_RS01850, BLA33_RS02265, BLA33_RS00595, BLA33_RS00580, BLA33_RS00570, BLA33_RS03975